NAD de novo biosynthesis IV (anaerobic) in an organism or community that the file does not name
Subsystem of GCA_029023785.1 (dienerlab/2026_strain_course), a genome-scale metabolic model of an organism or community that the file does not name. It holds 3 reactions and 2 genes.

reaction | equation | compartment | EC | gene rule | PMID
rxn00105_c0: ATP:nicotinamide-nucleotide adenylyltransferase | ATP + Nicotinamide ribonucleotide <=> PPi + NAD | cytosol | 2.7.7.18 | CP118955_1_1665 | -
rxn02155_c0: ATP:nicotinamide-nucleotide adenylyltransferase | ATP + Nicotinate ribonucleotide <=> PPi + Deamido-NAD | cytosol | 2.7.7.18 | CP118955_1_1665 | -
rxn00138_c0: deamido-NAD+:ammonia ligase (AMP-forming) | ATP + NH3 + Deamido-NAD => PPi + 2 H+ + NAD + AMP | cytosol | 6.3.1.5 | CP118955_1_2027 | -